Oxidative Phosphorylation in an organism or community that the file does not name
Subsystem of microbacterium_CSC_031_model annotated_curated (pnnl-predictive-phenomics/concerto), a genome-scale metabolic model of an organism or community that the file does not name. It holds 24 reactions.
The model file names no subsystems; reactions are grouped by the subsystem or pathway that their identifiers have in BiGG, VMH, KEGG or MetaCyc, so a group may be only a fragment of its pathway.

- 2 Ferrocytochrome c C42H53FeN8O6S2 [C_c] + 0.5 O2 [cytosol] → 2 Ferricytochrome c C42H52FeN8O6S2 [C_c] + H2O [cytosol]. CYO1b, no gene assigned.
- 2 H+ [cytosol] + 0.5 O2 [cytosol] + Ubiquinol-8 [cytosol] → H2O [cytosol] + 2 H+ [C_e] + Ubiquinone-8 [cytosol]. Cytochrome oxidase bd (ubiquinol-8: 2 protons), no gene assigned.
- 2 H+ [cytosol] + 0.5 O2 [cytosol] + Ubiquinol-8 [cytosol] → H2O [cytosol] + 2 H+ [periplasm] + Ubiquinone-8 [cytosol]. Cytochrome oxidase bd (ubiquinol-8: 2 protons) (periplasm), no gene assigned.
- Glycerol 3-phosphate [C_c] + Ubiquinone-8 [cytosol] → Dihydroxyacetone phosphate [C_c] + Ubiquinol-8 [cytosol]. Glycerol-3-phosphate dehydrogenase (ubiquinone-8), no gene assigned.
- D-Glucose [C_p] + H2O [periplasm] + Ubiquinone-8 [cytosol] → D-Gluconate [C_p] + H+ [periplasm] + Ubiquinol-8 [cytosol]. Glucose dehydrogenase (ubiquinone-8 as acceptor) (periplasm), no gene assigned.
- D-Lactate [C_c] + Ubiquinone-8 [cytosol] → Pyruvate [C_c] + Ubiquinol-8 [cytosol]. D-lactate dehydrogenase, no gene assigned.
- H2O [cytosol] + Pyruvate [C_c] + Ubiquinone-8 [cytosol] → Acetate [C_c] + CO2 [C_c] + Ubiquinol-8 [cytosol]. Pyruvate oxidase, no gene assigned.
- L-Lactate [C_c] + Ubiquinone-8 [cytosol] → Pyruvate [C_c] + Ubiquinol-8 [cytosol]. L-Lactate dehydrogenase (ubiquinone) (EC 1.1.2.3), no gene assigned.
- H+ [cytosol] + NADH [C_c] + Ubiquinone-8 [cytosol] → NAD+ [C_c] + Ubiquinol-8 [cytosol]. NADH dehydrogenase (ubiquinone-8 ), no gene assigned.
- 2-Demethylmenaquinone 8 [C_c] + H+ [cytosol] + NADH [C_c] → 2-Demethylmenaquinol 8 [C_c] + NAD+ [C_c]. NADH dehydrogenase (demethylmenaquinone-8 & 0 protons), no gene assigned.
- H+ + NADPH + Ubiquinone-8 → NADP+ + Ubiquinol-8 in the cytosol. NADPH Quinone Reductase (Ubiquinone-8), no gene assigned.
- 2 H+ [cytosol] + Nitrate [C_c] + Ubiquinol-8 [cytosol] → H2O [cytosol] + 2 H+ [C_e] + Nitrite [C_c] + Ubiquinone-8 [cytosol]. Nitrate reductase (Ubiquinol-8), no gene assigned.
- 5 H+ [cytosol] + 3 NADH [C_c] + Nitrite [C_c] → 2 H2O [cytosol] + 3 NAD+ [C_c] + Ammonium [C_c]. Nitrite Reductase (NADH) (EC 1.7.1.15, 1.7.1.4), no gene assigned.
- ATP + Phosphate → ADP + Diphosphate in the C_c. Polyphosphate kinase, no gene assigned.
- ATP + Diphosphate → ADP + Inorganic triphosphate in the C_c. Polyphosphate kinase, no gene assigned.
- 2 O2 [cytosol] + Ubiquinol-8 [cytosol] → 2 H+ [cytosol] + 2 Superoxide anion [C_c] + Ubiquinone-8 [cytosol]. Quinol monooxygenase (Ubiquinol-8), no gene assigned.
- Ubiquinone-8 [cytosol] + Succinate [C_c] → Fumarate [C_c] + Ubiquinol-8 [cytosol]. Succinate dehydrogenase (irreversible), no gene assigned.
- H+ [cytosol] + NADPH [cytosol] + Oxidized thioredoxin [C_c] → NADP+ [cytosol] + Reduced thioredoxin [C_c]. Thioredoxin reductase (NADPH) (EC 1.6.4.5, 1.8.1.9), no gene assigned.
- 2 Ferricytochrome c6 [periplasm] + 4 H+ [cytosol] + Plastoquinol [periplasm] → 2 Ferrocytochrome c6 [periplasm] + 4 H+ [periplasm] + Plastoquinone [periplasm]. Cytochrome b6/f complex periplasm, no gene assigned.
- 2 Ferrocytochrome c6 [periplasm] + 4 H+ [cytosol] + 0.5 O2 [periplasm] → 2 Ferricytochrome c6 [periplasm] + H2O [periplasm] + 2 H+ [periplasm]. Cytochrome c oxidase, synechocystis (2 protons), no gene assigned.
- 2 H+ [cytosol] + Menaquinol 8 [C_c] + 0.5 O2 [cytosol] → H2O [cytosol] + 2 H+ [periplasm] + Menaquinone 8 [C_c]. Cytochrome oxidase bd (menaquinol-8: 2 protons) (periplasm), no gene assigned.
- L-Lactate + Menaquinone 8 → Menaquinol 8 + Pyruvate in the C_c. L-Lactate dehydrogenase (menaquinone) (EC 1.1.2.3), no gene assigned.
- 2 H+ [cytosol] + Menaquinol 8 [C_c] + Nitrate [C_c] → H2O [cytosol] + 2 H+ [C_e] + Menaquinone 8 [C_c] + Nitrite [C_c]. Nitrate reductase (Menaquinol-8), no gene assigned.
- H+ [cytosol] + Menaquinone 8 [C_c] + NADH [C_c] → Menaquinol 8 [C_c] + NAD+ [C_c]. NADH dehydrogenase (menaquinone-8 & 0 protons), no gene assigned.